# Efferocytosis - Sphingobium sp. RSMS
KEGG pathway sprs04148
Organism: Sphingobium sp. RSMS (Prokaryotes > Bacteria > Alphaproteobacteria > Sphingobium)
Genes are placed on KEGG's reference pathway by orthology. The organism may not use every step.
Only part of this genome's gene assignments is listed here.
Class: Cellular Processes > Transport and catabolism

## Genes
  petA (EGM87_12115): ubiquinol-cytochrome c reductase iron-sulfur subunit [K00411; EC 7.1.1.8]
